Alanine, aspartate and glutamate metabolism - Acinetobacter baumannii AB307-0294
KEGG pathway abb00250
Organism: Acinetobacter baumannii AB307-0294 (Prokaryotes > Bacteria > other Gammaproteobacteria > Acinetobacter)
Genes are placed on KEGG's reference pathway by orthology. The organism may not use every step.
Class: Metabolism > Amino acid metabolism

GABA (gamma-Aminobutyrate) shunt (module M00027, partly present)
1. L-Glutamate => 4-Aminobutanoate. Reaction R00261. No gene is listed for this step.
2. 4-Aminobutanoate <=> Succinate semialdehyde. 4-Aminobutanoate + 2-Oxoglutarate <=> Succinate semialdehyde + L-Glutamate (R01648, EC 2.6.1.19). Catalysed by 4-aminobutyrate aminotransferase: puuE (ABBFA_00199).
3. Succinate semialdehyde => Succinate. Succinate semialdehyde + NAD+ + H2O <=> Succinate + NADH + H+ (R00713, EC 1.2.1.16). Catalysed by succinate-semialdehyde dehydrogenase / glutarate-semialdehyde dehydrogenase: gabD_1 (ABBFA_00200), davD (ABBFA_02128), gabD_2 (ABBFA_02736). Alternatively: Succinate semialdehyde + NADP+ + H2O <=> Succinate + NADPH + H+ (R00714, EC 1.2.1.16, 1.2.1.79). Catalysed by succinate-semialdehyde dehydrogenase / glutarate-semialdehyde dehydrogenase: gabD_1, davD, gabD_2.

Further reactions
* L-Glutamate <=> Ammonia + 2-Oxoglutarate. L-Glutamate + NAD+ + H2O <=> 2-Oxoglutarate + Ammonia + NADH + H+ (R00243, EC 1.4.1.3). Catalysed by glutamate dehydrogenase (NAD(P)+): gdhA_1 (ABBFA_00377).
* L-Glutamate <=> Ammonia + 2-Oxoglutarate. L-Glutamate + NADP+ + H2O <=> 2-Oxoglutarate + Ammonia + NADPH + H+ (R00248, EC 1.4.1.13, 1.4.1.3, 1.4.1.4). Catalysed by glutamate dehydrogenase (NAD(P)+): gdhA_1; glutamate dehydrogenase (NADP+): gdhA_2 (ABBFA_02561); glutamate synthase (NADPH) large chain: gltB (ABBFA_00327); glutamate synthase (NADPH) small chain: gltD (ABBFA_00328).
* L-Glutamine + 2-Oxoglutarate => L-Glutamate. 2 L-Glutamate + NADP+ <=> L-Glutamine + 2-Oxoglutarate + NADPH + H+ (R00114, EC 1.4.1.13). Catalysed by glutamate synthase (NADPH) large chain: gltB; glutamate synthase (NADPH) small chain: gltD.
* L-Glutamate => L-Glutamine. ATP + L-Glutamate + Ammonia <=> ADP + Orthophosphate + L-Glutamine (R00253, EC 6.3.1.2). Catalysed by glutamine synthetase: ABBFA_01074.
* L-Glutamine => Ammonia + L-Glutamate. L-Glutamine + H2O <=> L-Glutamate + Ammonia (R00256, EC 3.5.1.2, 3.5.1.38, 6.3.5.5). Catalysed by glutaminase: glsA (ABBFA_02625); carbamoyl-phosphate synthase large subunit: carB (ABBFA_00779); carbamoyl-phosphate synthase small subunit: carA (ABBFA_00780); glutamin-(asparagin-)ase: ansB (ABBFA_01996).
* L-Glutamine => Carbamoyl phosphate. 2 ATP + L-Glutamine + HCO3- + H2O <=> 2 ADP + Orthophosphate + L-Glutamate + Carbamoyl phosphate (R00575, EC 6.3.5.5). Catalysed by carbamoyl-phosphate synthase large subunit: carB; carbamoyl-phosphate synthase small subunit: carA.
* L-Glutamine => D-Glucosamine 6-phosphate. L-Glutamine + D-Fructose 6-phosphate <=> L-Glutamate + D-Glucosamine 6-phosphate (R00768, EC 2.6.1.16). Catalysed by glutamine---fructose-6-phosphate transaminase (isomerizing): glmS (ABBFA_00085).
* L-Glutamine => 5-Phosphoribosylamine. 5-Phosphoribosylamine + Diphosphate + L-Glutamate <=> L-Glutamine + 5-Phospho-alpha-D-ribose 1-diphosphate + H2O (R01072, EC 2.4.2.14). Catalysed by amidophosphoribosyltransferase: purF (ABBFA_01173).
* (S)-1-Pyrroline-5-carboxylate <=> L-Glutamate. (S)-1-Pyrroline-5-carboxylate + NAD+ + 2 H2O <=> L-Glutamate + NADH + H+ (R00707, EC 1.2.1.88). Catalysed by RHH-type transcriptional regulator, proline utilization regulon repressor / proline dehydrogenase / delta 1-pyrroline-5-carboxylate dehydrogenase: putA (ABBFA_01925).
* (S)-1-Pyrroline-5-carboxylate <=> L-Glutamate. (S)-1-Pyrroline-5-carboxylate + NADP+ + 2 H2O <=> L-Glutamate + NADPH + H+ (R00708, EC 1.2.1.88). Catalysed by RHH-type transcriptional regulator, proline utilization regulon repressor / proline dehydrogenase / delta 1-pyrroline-5-carboxylate dehydrogenase: putA.
* L-Alanine <=> Pyruvate. L-Alanine + 2-Oxoglutarate <=> Pyruvate + L-Glutamate (R00258, EC 2.6.1.2). Catalysed by alanine-synthesizing transaminase: alaA (ABBFA_01994).
* L-Aspartate <=> Oxaloacetate. L-Aspartate + 2-Oxoglutarate <=> Oxaloacetate + L-Glutamate (R00355, EC 2.6.1.1). Catalysed by aspartate aminotransferase: ABBFA_00928.
* L-Aspartate => Oxaloacetate. L-Aspartate + H2O + Oxygen <=> Oxaloacetate + Ammonia + Hydrogen peroxide (R00357, EC 1.4.3.16). Catalysed by L-aspartate oxidase: nadB (ABBFA_00911).
* L-Asparagine => L-Aspartate. L-Asparagine + H2O <=> L-Aspartate + Ammonia (R00485, EC 3.5.1.1, 3.5.1.38). Catalysed by L-asparaginase: ansA (ABBFA_03084); glutamin-(asparagin-)ase: ansB.
* L-Aspartate => Fumarate. L-Aspartate <=> Fumarate + Ammonia (R00490, EC 4.3.1.1). Catalysed by aspartate ammonia-lyase: aspA (ABBFA_01744).
* L-Aspartate => N6-(1,2-Dicarboxyethyl)-AMP. GTP + IMP + L-Aspartate <=> GDP + Orthophosphate + N6-(1,2-Dicarboxyethyl)-AMP (R01135, EC 6.3.4.4). Catalysed by adenylosuccinate synthase: purA (ABBFA_02368).
* N6-(1,2-Dicarboxyethyl)-AMP => Fumarate. N6-(1,2-Dicarboxyethyl)-AMP <=> Fumarate + AMP (R01083, EC 4.3.2.2). Catalysed by adenylosuccinate lyase: purB (ABBFA_01003).
* L-Aspartate => N-Carbamoyl-L-aspartate. Carbamoyl phosphate + L-Aspartate <=> Orthophosphate + N-Carbamoyl-L-aspartate (R01397, EC 2.1.3.2). Catalysed by aspartate carbamoyltransferase catalytic subunit: pyrB (ABBFA_02355).
* L-Aspartate => N-(L-Arginino)succinate. ATP + L-Citrulline + L-Aspartate <=> AMP + Diphosphate + N-(L-Arginino)succinate (R01954, EC 6.3.4.5). Catalysed by argininosuccinate synthase: argG (ABBFA_02446).
* N-(L-Arginino)succinate => Fumarate. N-(L-Arginino)succinate <=> Fumarate + L-Arginine (R01086, EC 4.3.2.1). Catalysed by argininosuccinate lyase: argH1 (ABBFA_03247).
